One subsystem of BOM_ss5_draft (dr-richard-barker/Myco_tissue_RNAseq), a genome-scale metabolic model of an organism or community that the file does not name: 4 reactions and 9 genes.
The model file names no subsystems; reactions are grouped by the subsystem or pathway that their identifiers have in BiGG, VMH, KEGG or MetaCyc, so a group may be only a fragment of its pathway.

1. S-Formylglutathione hydrolase, EC 3.1.2.12
   S-Formylglutathione + H2O <-> GSH + Formate + H+  (cytosol)
   Genes: KAN1675145.1

2. Methanol:oxygen oxidereductase, EC 1.1.3.13
   O2 + Methanol -> H2O2 + Formaldehyde  (cytosol)
   Genes: KAN1685804.1 or KAN1685806.1 or KAN1691137.1 or KAN1692593.1

3. D-Fructose-1,6-bisphosphate 1-phosphohydrolase, EC 3.1.3.11
   D-fructose-1,6-bisphosphate + H2O <-> D-fructose-6-phosphate + Phosphate  (cytosol)
   Genes: KAN1671592.1

4. D-fructose-1,6-bisphosphate D-glyceraldehyde-3-phosphate-lyase (glycerone-phosphate-forming), EC 4.1.2.13
   D-fructose-1,6-bisphosphate <-> Glycerone-phosphate + Glyceraldehyde3-phosphate  (cytosol)
   Genes: KAN1681019.1 or KAN1692349.1 or KAN1694159.1

Subsystem: Methane metabolism